Monoterpenoid biosynthesis in an organism or community that the file does not name
Subsystem of Mergem of model_cgriseus translated to metanetx (mergem v1.1.0) (natJimenez/eukaryo_methods), a genome-scale metabolic model of an organism or community that the file does not name. It holds 3 reactions and 1 gene.
The model file names no subsystems; reactions are grouped by the subsystem or pathway that their identifiers have in BiGG, VMH, KEGG or MetaCyc, so a group may be only a fragment of its pathway.

reaction | equation | compartment | EC | gene rule | PMID
Loganate + [Reduced NADPH---hemoprotein reductase] + Oxygen <=> Secologanate + [Oxidized NADPH---hemoprotein reductase] + 2 H2O | Oxygen + Loganate + [Reduced NADPH---hemoprotein reductase] ⇌ [Oxidized NADPH---hemoprotein reductase] + Secologanate + 2 H2O | cytoplasmic | 1.14.19.62 | EGW10779_1 | -
Loganin + [Reduced NADPH---hemoprotein reductase] + Oxygen <=> Secologanin + [Oxidized NADPH---hemoprotein reductase] + 2 H2O | Loganin + Oxygen + [Reduced NADPH---hemoprotein reductase] ⇌ [Oxidized NADPH---hemoprotein reductase] + Secologanin + 2 H2O | cytoplasmic | 1.14.19.62 | EGW10779_1 | -
1,6,6-Trimethyl-2,7-dioxabicyclo[3.2.2]nonan-3-one <=> 4,5-Dihydro-5,5-dimethyl-4-(3-oxobutyl)furan-2(3H)-one | 1,6,6-Trimethyl-2,7-dioxabicyclo[3.2.2]nonan-3-one ⇌ 4,5-Dihydro-5,5-dimethyl-4-(3-oxobutyl)furan-2(3H)-one | cytoplasmic | - | - | -